blankName (saracardoso/Metabolic_Models): Pentose phosphate pathway
Organism: Homo sapiens
29 reactions and 29 genes.

- ribose-5-phosphate ⇌ ribulose-5-phosphate in the endoplasmic reticulum. MAR04351 (EC 5.3.1.6), encoded by RPIA. PMID 14690456, 14988808, 15234337, 2843500.
- ribose-1-phosphate ⇌ ribose-5-phosphate in the cytosol. MAR04354 (EC 5.4.2.2, 5.4.2.7), encoded by PGM1 or PGM2. PMID 14953458, 3023765, 5769188, 8050998.
- ATP + ribose-5-phosphate → AMP + H+ + PRPP in the cytosol. MAR04052 (EC 2.7.6.1), encoded by PRPS2 or PRPS1 or PRPS1L1. PMID 11101685, 7572345.
- ADP + H+ + ribose-5-phosphate ⇌ ATP + ribose in the cytosol. MAR04350 (EC 2.7.1.15), encoded by BABAM2 or RBKS. PMID 13295274, 17618002.
- H+ + NADH + ribose ⇌ NAD+ + ribitol in the cytosol. MAR04841 (EC 1.2.1.5), encoded by ALDH3B1 or ALDH3A1 or ALDH3B2 or ALDH1A3. PMID 15234337.
- ribose-5-phosphate ⇌ ribulose-5-phosphate in the cytosol. MAR04352 (EC 5.3.1.6), encoded by RPIA. PMID 14690456, 14988808, 15234337, 2843500.
- 2 ribulose-5-phosphate ⇌ 2 D-xylulose-5-phosphate in the cytosol. Ribulose 5-Phosphate 3-Epimerase (EC 5.1.3.1), encoded by RPE. PMID 4382012, 13575411.
- D-xylulose-5-phosphate + erythrose-4-phosphate ⇌ fructose-6-phosphate + GAP in the cytosol. MAR04404 (EC 2.2.1.1), encoded by TKTL1 or TKTL2 or TKT. PMID 234468, 2495942, 2843500, 3089282, 5141430, 7115375, 7154948, 9924800.
- GAP + sedoheptulose-7-phosphate ⇌ erythrose-4-phosphate + fructose-6-phosphate in the cytosol. MAR04565 (EC 2.2.1.2), encoded by TALDO1. PMID 8549825.
- 2-deoxy-D-ribose-5-phosphate ⇌ acetaldehyde + GAP in the cytosol. MAR04398 (EC 4.1.2.4), encoded by DERA. PMID 4989681, 9226884.
- D-xylulose-5-phosphate + ribose-5-phosphate ⇌ GAP + sedoheptulose-7-phosphate in the cytosol. MAR04501 (EC 2.2.1.1), encoded by TKTL1 or TKTL2 or TKT. PMID 13385248, 2495942.
- D-xylulose-5-phosphate → ribulose-5-phosphate in the cytosol. MAR04477 (EC 5.1.3.1), encoded by RPE or RPEL1. PMID 15234337, 234468, 2843500. Closed in the default model.
- ADP + H+ + sedoheptulose-1,7-bisphosphate → ATP + sedoheptulose-7-phosphate in the cytosol. MAR04567 (EC 2.7.1.11), encoded by PFKP or PFKL or PFKM. PMID 4084320, 4272358. Closed in the default model.
- H+ + sedoheptulose-1,7-bisphosphate + UDP → sedoheptulose-7-phosphate + UTP in the cytosol. MAR04568 (EC 2.7.1.11), encoded by PFKP or PFKL or PFKM. PMID 11945275. Closed in the default model.
- 2-deoxy-D-ribose-1-phosphate ⇌ 2-deoxy-D-ribose-5-phosphate in the cytosol. MAR04710 (EC 5.4.2.7), encoded by PGM2 or ST20. PMID 3023765.
- ATP + deoxyribose → 2-deoxy-D-ribose-5-phosphate + ADP + H+ in the cytosol. MAR08074 (EC 2.7.1.15), encoded by BABAM2 or RBKS. Closed in the default model.
- NAD+ + D-Arabitol ⇌ H+ + L-xylulose + NADH in the cytosol. L-Arabinitol 4-Dehydrogenase (EC 3.1.1.4), no gene assigned. PMID 16435225.
- H2O + Glycyl-Phenylalanine → glycine + phenylalanine in the cytosol. Hydrolysis of Glycylphenylalanine, no gene assigned. Closed in the default model.
- glucose-6-phosphate + NADP+ → glucono-1,5-lactone-6-phosphate + H+ + NADPH in the endoplasmic reticulum. MAR04304 (EC 1.1.1.49), encoded by G6PD. PMID 15774558, 16756494, 2753047, 4169027. Closed in the default model.
- glucono-1,5-lactone-6-phosphate + H2O → 6-phospho-D-gluconate + H+ in the endoplasmic reticulum. MAR04623 (EC 3.1.1.31), encoded by H6PD or PGLS. PMID 3858849, 3932573, 6852020, 971315. Closed in the default model.
- 6-phospho-D-gluconate + NADP+ → CO2 + NADPH + ribulose-5-phosphate in the endoplasmic reticulum. MAR04473 (EC 1.1.1.44), encoded by PGD. PMID 12398160, 1504088, 15558954, 16756494, 2753047, 3943305, 6212636, 7194116, 7225115, 7623792.
- glucono-1,5-lactone-6-phosphate + H+ + NADH → glucose-6-phosphate + NAD+ in the endoplasmic reticulum. MAR08653 (EC 3.1.1.31), encoded by H6PD or PGLS. Closed in the default model.
- glucono-1,5-lactone-6-phosphate + H+ + NADPH → glucose-6-phosphate + NADP+ in the cytosol. MAR04306 (EC 1.1.1.49), encoded by G6PD. PMID 15774558, 16756494, 2753047, 4169027. Closed in the default model.
- 3 glucose-6-phosphate + 3 NADP+ → 3 glucono-1,5-lactone-6-phosphate + 3 H+ + 3 NADPH in the cytosol. Glucose 6-Phosphate Dehydrogenase, encoded by G6PD. PMID 4382012, 13575411.
- glucono-1,5-lactone-6-phosphate + H2O → 6-phospho-D-gluconate + H+ in the cytosol. MAR04625 (EC 3.1.1.31), encoded by H6PD or PGLS. PMID 3858849, 3932573, 6852020, 971315. Closed in the default model.
- 6-phospho-D-gluconate + NADP+ → CO2 + NADPH + ribulose-5-phosphate in the cytosol. MAR04474 (EC 1.1.1.44), encoded by PGD. PMID 12398160, 1504088, 15558954, 16756494, 2753047, 3943305, 6212636, 7194116, 7225115, 7623792.
- 6-phospho-D-gluconate + ADP + H+ ⇌ ATP + D-gluconic acid in the cytosol. MAR04476 (EC 2.3.1.57), encoded by SAT1 or SAT2. PMID 10978316.
- 3 6-phospho-D-gluconate + 3 NADP+ → 3 CO2 + 3 NADPH + 3 ribulose-5-phosphate in the cytosol. Phosphogluconate Dehydrogenase (EC 1.1.1.44), encoded by PGD. PMID 4382012, 13575411.
- 3 glucono-1,5-lactone-6-phosphate + 3 H2O → 3 6-phospho-D-gluconate + 3 H+ in the cytosol. 6-Phosphogluconolactonase (EC 3.1.1.31), encoded by PGLS. PMID 4382012, 13575411.

Genes: PRPS2, PRPS1, PRPS1L1, G6PD, BABAM2, RBKS, RPIA, PGM1, PGM2, DERA, TKTL1, TKTL2, TKT, PGD, SAT1, SAT2, RPE, RPEL1, TALDO1, PFKP, PFKL, PFKM, H6PD, PGLS, ST20, ALDH3B1, ALDH3A1, ALDH3B2, ALDH1A3